# De Novo Triacylglycerol Biosynthesis TG(i-20:0/8:0/i-14:0) (SMP0163997, PW165666)

Organism: Bos taurus
Category: Metabolite Pathway / Metabolic
Propagated by homology from SMP0040205

## Description
A triglyceride (TG, triacylglycerol, TAG, or triacylglyceride) is an ester derived from glycerol and three fatty acids. Triglycerides are the main constituents of body fat in humans and other animals, as well as vegetable fat. They are also present in the blood to enable the bidirectional transference of adipose fat and blood glucose from the liver, and are a major component of human skin oils. (Wikipedia) De novo biosynthesis of triglycerides is also known as the phosphatidic acid pathway, and it is mainly associated with the liver and adipose tissue. All membrane-localized enzymes are coloured dark green in the image. First, dihydroxyacetone phosphate (or glycerone phosphate) from glycolysis is used by the cytosolic enzyme glycerol-3-phosphate dehydrogenase [NAD(+)] to synthesize sn-glycerol 3-phosphate. Second, the mitochondrial outer membrane enzyme glycerol-3-phosphate acyltransferase esterifies an acyl-group to the sn-1 position of sn-glycerol 3-phosphate to form 1-acyl-sn-glycerol 3-phosphate (lysophosphatidic acid or LPA). The next three steps are localized to the endoplasmic reticulum membrane. The enzyme 1-acyl-sn-glycerol-3-phosphate acyltransferase converts LPA into phosphatidic acid (1,2-diacyl-sn-glycerol 3-phosphate) by esterifying an acyl-group to the sn-2 position of the glycerol backbone. Next, magnesium-dependent phosphatidate phosphatase catalyzes the conversion of phosphatidic acid into diacylglycerol. Last, the enzyme diacylglycerol O-acyltransferase synthesizes triacylglycerol from diacylglycerol and a fatty acyl-CoA.

## Proteins
Glycerol-3-phosphate dehydrogenase [NAD(+)], cytoplasmic (GPD1, Q5EA88)

## Metabolites
Coenzyme A; DG(i-20:0/8:0/0:0); Dihydroxyacetone phosphate; Glycerol 3-phosphate; Hydrogen Ion; Isoeicosanoyl-CoA; Isotetradecanoyl-CoA; LysoPA(i-20:0/0:0); NAD; NADH; Octanoyl-CoA; PA(i-20:0/8:0); Phosphate; TG(i-20:0/8:0/i-14:0); Water

## Reactions among these elements
1. Dihydroxyacetone phosphate + NADH => Glycerol 3-phosphate + NAD; catalysed by Glycerol-3-phosphate dehydrogenase [NAD(+)], cytoplasmic (GPD1)
2. Isoeicosanoyl-CoA + Glycerol 3-phosphate => Coenzyme A + LysoPA(i-20:0/0:0); catalysed by Glycerol-3-phosphate acyltransferase (GNPAT)
3. LysoPA(i-20:0/0:0) + Octanoyl-CoA => Coenzyme A + PA(i-20:0/8:0); catalysed by 1-Acyl-sn-glycerol-3-phosphate acyltransferase
4. PA(i-20:0/8:0) + Water => DG(i-20:0/8:0/0:0) + Phosphate; catalysed by Phosphatidate phosphatase
5. DG(i-20:0/8:0/0:0) + Isotetradecanoyl-CoA => TG(i-20:0/8:0/i-14:0) + Coenzyme A; catalysed by Diacylglycerol O-acyltransferase

## References
PMID 16305752, PMID 16276094, PMID 11860120, PMID 19393038, PMID 11827942, PMID 12077321